# Cationic antimicrobial peptide (CAMP) resistance - Variovorax sp. PAMC 28711
KEGG pathway vaa01503
Organism: Variovorax sp. PAMC 28711 (Prokaryotes > Bacteria > Betaproteobacteria > Variovorax)
The steps and any description are KEGG's general ones. This genome's genes are matched to them by orthology.
Class: Human Diseases > Drug resistance: antimicrobial

Cationic antimicrobial peptides (CAMPs) play an important role in host defense against microbial infection and are key components of the innate immune response. These are found among all classes of life ranging from prokaryotes to humans. In addition to the natural peptides, thousands of synthetic variants have been produced. CAMPs weaken the integrity of the bacterial inner and outer membranes and subsequently kill bacterial cells. On the other hand, bacteria have developed a number of mechanisms against CAMPs. These resistance mechanisms include decreased affinity to CAMPs by substitution of anionic cell surface constituents with cationic molecules; biosynthesis and crosslinking of cell envelope components; external trapping mechanisms that bind or neutralize the CAMPs by direct secretion of proteins, or the release of CAMPs binding molecules from the host cell surface; membrane efflux pumps; and production of peptidases.

Interactions and regulation (reference wiring, genes placed by orthology):
* AX767_03295 [acrA] group (AX767_03295 [acrA], AX767_08555 [acrA], AX767_11850 [acrA], AX767_15925 [acrA], AX767_18275 [acrA]) binds AX767_03300 [acrB] group (AX767_03300 [acrB], AX767_11855 [acrB], AX767_15930 [acrB], AX767_18270 [acrB]).
* The complex of AX767_03295 [acrA] group + AX767_03300 [acrB] group binds AX767_03315 [tolC].
* AX767_18875 [lpxA] activates KDO2-lipid A.

Genes:
* AX767_01165: sulfatase [K03760; EC 2.7.8.43]
* AX767_09600: hypothetical protein [K03760; EC 2.7.8.43]
* AX767_15110: serine peptidase [K04771; EC 3.4.21.107]
* AX767_20575: peptidase [K04771; EC 3.4.21.107]
* AX767_12275: disulfide bond formation protein DsbA [K03673; EC 1.8.4.15]
* AX767_18120: peptidylprolyl isomerase [K03767; EC 5.2.1.8]
* AX767_03295: efflux transporter periplasmic adaptor subunit [K03585]
* AX767_08555: efflux transporter periplasmic adaptor subunit [K03585]
* AX767_11850: efflux transporter periplasmic adaptor subunit [K03585]
* AX767_15925: efflux transporter periplasmic adaptor subunit [K03585]
* AX767_18275: efflux transporter periplasmic adaptor subunit [K03585]
* AX767_03300: nodulation protein NolG [K18138]
* AX767_08560: acriflavine resistance protein
* AX767_11855: multidrug transporter [K18138]
* AX767_15930: RND transporter [K18138]
* AX767_18270: RND transporter [K18138]
* AX767_03315: channel protein TolC [K12340]
* AX767_18875: acyl-[acyl-carrier-protein]--UDP-N-acetylglucosamine O-acyltransferase [K00677; EC 2.3.1.129]
